One subsystem of SRR9275128.asm1 (Gibbons-Lab/2021_microbiome_course_data), a genome-scale metabolic model of an organism or community that the file does not name: 6 reactions and 9 genes.
The model file names no subsystems; reactions are grouped by the subsystem or pathway that their identifiers have in BiGG, VMH, KEGG or MetaCyc, so a group may be only a fragment of its pathway.

reaction | equation | compartment | EC | gene rule | PMID
Methylglyoxal synthase | Dihydroxyacetone phosphate → Methylglyoxal + Phosphate | cytosol | 4.2.3.3 | k141_126_9 (can also be spontaneous) | -
Aldose reductase (methylglyoxal) | H+ + Methylglyoxal + NADPH → Acetol cytosol + NADP+ | cytosol | 1.1.1.- | k141_10_146 or k141_10_92 or k141_55_111 or k141_71_91 | -
D-Lactaldehyde:NAD+ 1-oxidoreductase | H+ + Methylglyoxal + NADH → D-Lactaldehyde + NAD+ | cytosol | 1.1.1.78, 1.1.1.79 | k141_10_146 | -
Lacaldehyde reductase (R-propane-1,2-diol forming) | H+ + D-Lactaldehyde + NADH ⇌ (R)-Propane-1,2-diol + NAD+ | cytosol | 1.1.1.77 | k141_10_146 or k141_62_29 | -
Lactoylglutathione lyase | Reduced glutathione + Methylglyoxal → (R)-S-Lactoylglutathione | cytosol | 4.4.1.5 | k141_38_40 | -
Hydroxyacylglutathione hydrolase | H2O + (R)-S-Lactoylglutathione → Reduced glutathione + H+ + D-Lactate | cytosol | 3.1.2.6 | k141_28_74 or k141_65_156 | -

Genes: k141_10_146, k141_10_92, k141_55_111, k141_71_91, k141_28_74, k141_65_156, k141_62_29, k141_38_40, k141_126_9

Subsystem: Methylglyoxal Metabolism